# Biosynthesis of amino acids - Shewanella sp. Pdp11
KEGG pathway shep01230
Organism: Shewanella sp. Pdp11 (Prokaryotes > Bacteria > other Gammaproteobacteria > Shewanella)
The steps and any description are KEGG's general ones. This genome's genes are matched to them by orthology.
Only part of this genome's gene assignments is listed here.
Class: Pathway map

Lysine biosynthesis, succinyl-DAP pathway, aspartate => lysine (module M00016, complete in this genome)
Step 1: L-Aspartate => 4-Phospho-L-aspartate. ATP + L-Aspartate <=> ADP + 4-Phospho-L-aspartate (R00480, EC 2.7.2.4). Catalysed by bifunctional aspartokinase / homoserine dehydrogenase 1: thrA (AYJ58_17925).
Step 2: 4-Phospho-L-aspartate => L-Aspartate 4-semialdehyde. Reaction R02291.
Step 3: L-Aspartate 4-semialdehyde => (2S,4S)-4-Hydroxy-2,3,4,5-tetrahydrodipicolinate. Reaction R10147.
Step 4: (2S,4S)-4-Hydroxy-2,3,4,5-tetrahydrodipicolinate => 2,3,4,5-Tetrahydrodipicolinate. 2,3,4,5-Tetrahydrodipicolinate + NAD+ + H2O <=> (2S,4S)-4-Hydroxy-2,3,4,5-tetrahydrodipicolinate + NADH + H+ (R04198, EC 1.17.1.8). Catalysed by 4-hydroxy-tetrahydrodipicolinate reductase: AYJ58_19420. Alternatively: 2,3,4,5-Tetrahydrodipicolinate + NADP+ + H2O <=> (2S,4S)-4-Hydroxy-2,3,4,5-tetrahydrodipicolinate + NADPH + H+ (R04199, EC 1.17.1.8). Catalysed by 4-hydroxy-tetrahydrodipicolinate reductase: AYJ58_19420.
Step 5: 2,3,4,5-Tetrahydrodipicolinate => N-Succinyl-2-L-amino-6-oxoheptanedioate. Succinyl-CoA + 2,3,4,5-Tetrahydrodipicolinate + H2O <=> CoA + N-Succinyl-2-L-amino-6-oxoheptanedioate (R04365, EC 2.3.1.117). Catalysed by 2,3,4,5-tetrahydropyridine-2,6-dicarboxylate N-succinyltransferase: dapD (AYJ58_09990).
Step 6: N-Succinyl-2-L-amino-6-oxoheptanedioate => N-Succinyl-LL-2,6-diaminoheptanedioate. Reaction R04475.
Step 7: N-Succinyl-LL-2,6-diaminoheptanedioate => LL-2,6-Diaminoheptanedioate. Reaction R02734.
Step 8: LL-2,6-Diaminoheptanedioate <=> meso-2,6-Diaminoheptanedioate (R02735, EC 5.1.1.7). Catalysed by diaminopimelate epimerase: dapF (AYJ58_04660).
Step 9: meso-2,6-Diaminoheptanedioate => L-Lysine. Reaction R00451.

Citrate cycle, first carbon oxidation, oxaloacetate => 2-oxoglutarate (module M00010, complete in this genome)
Step 1: Oxaloacetate + Acetyl-CoA => Citrate. Citrate + CoA <=> Acetyl-CoA + H2O + Oxaloacetate (R00351, EC 2.3.3.1). Catalysed by citrate synthase: gltA (AYJ58_14845).
Step 2: Citrate => Isocitrate. Reaction R01325 then R01900 or R01324.
Step 3: Isocitrate => 2-Oxoglutarate. Isocitrate + NADP+ <=> Oxalosuccinate + NADPH + H+ (R01899, EC 1.1.1.42). Catalysed by isocitrate dehydrogenase: AYJ58_14625. Then: Oxalosuccinate <=> 2-Oxoglutarate + CO2 (R00268, EC 1.1.1.42). Catalysed by isocitrate dehydrogenase: AYJ58_14625. Alternatively: Isocitrate + NADP+ <=> 2-Oxoglutarate + CO2 + NADPH + H+ (R00267, EC 1.1.1.42). Catalysed by isocitrate dehydrogenase: AYJ58_14625.

Serine biosynthesis, glycerate-3P => serine (module M00020, partly present)
Step 1: 3-Phospho-D-glycerate <=> 3-Phosphonooxypyruvate. Reaction R01513.
Step 2: 3-Phosphonooxypyruvate <=> O-Phospho-L-serine. O-Phospho-L-serine + 2-Oxoglutarate <=> 3-Phosphonooxypyruvate + L-Glutamate (R04173, EC 2.6.1.52). Catalysed by phosphoserine aminotransferase: AYJ58_13710.
Step 3: O-Phospho-L-serine => L-Serine. O-Phospho-L-serine + H2O <=> L-Serine + Orthophosphate (R00582, EC 3.1.3.3). Catalysed by phosphoserine phosphatase: AYJ58_18505.

Tyrosine biosynthesis, chorismate => HPP => tyrosine (module M00025, partly present)
Step 1: Chorismate <=> Prephenate (R01715, EC 5.4.99.5). Catalysed by chorismate mutase / prephenate dehydrogenase: tyrA (AYJ58_09035).
Step 2: Prephenate => 3-(4-Hydroxyphenyl)pyruvate. Prephenate + NAD+ <=> 3-(4-Hydroxyphenyl)pyruvate + CO2 + NADH + H+ (R01728, EC 1.3.1.12). Catalysed by chorismate mutase / prephenate dehydrogenase: tyrA.
Step 3: 3-(4-Hydroxyphenyl)pyruvate => L-Tyrosine. Reaction R00734.

Further reactions
- Pyruvate => (S)-2-Acetolactate. (S)-2-Acetolactate + CO2 <=> 2 Pyruvate (R00226, EC 2.2.1.6). Catalysed by acetolactate synthase I/II/III large subunit: AYJ58_14170; acetolactate synthase I/III small subunit: ilvH (AYJ58_14175).
- (R)-2,3-Dihydroxy-3-methylbutanoate => 3-Methyl-2-oxobutanoic acid. (R)-2,3-Dihydroxy-3-methylbutanoate <=> 3-Methyl-2-oxobutanoic acid + H2O (R04441, EC 4.2.1.9). Catalysed by dihydroxy-acid dehydratase: AYJ58_04465.
- 2-Oxobutanoate => (S)-2-Aceto-2-hydroxybutanoate. Pyruvate + 2-Oxobutanoate <=> (S)-2-Aceto-2-hydroxybutanoate + CO2 (R08648, EC 2.2.1.6). Catalysed by acetolactate synthase I/II/III large subunit: AYJ58_14170; acetolactate synthase I/III small subunit: ilvH.
- (R)-2,3-Dihydroxy-3-methylpentanoate => (S)-3-Methyl-2-oxopentanoic acid. (R)-2,3-Dihydroxy-3-methylpentanoate <=> (S)-3-Methyl-2-oxopentanoic acid + H2O (R05070, EC 4.2.1.9). Catalysed by dihydroxy-acid dehydratase: AYJ58_04465.
- L-Aspartate 4-semialdehyde => L-Homoserine. L-Homoserine + NAD+ <=> L-Aspartate 4-semialdehyde + NADH + H+ (R01773, EC 1.1.1.3). Catalysed by bifunctional aspartokinase / homoserine dehydrogenase 1: thrA.
- L-Aspartate 4-semialdehyde => L-Homoserine. L-Homoserine + NADP+ <=> L-Aspartate 4-semialdehyde + NADPH + H+ (R01775, EC 1.1.1.3). Catalysed by bifunctional aspartokinase / homoserine dehydrogenase 1: thrA.
- N-Acetyl-L-glutamate => N-Acetyl-L-glutamate 5-phosphate. ATP + N-Acetyl-L-glutamate <=> ADP + N-Acetyl-L-glutamate 5-phosphate (R02649, EC 2.7.2.8). Catalysed by acetylglutamate kinase: AYJ58_04035.
- Shikimate => Shikimate 3-phosphate. ATP + Shikimate <=> ADP + Shikimate 3-phosphate (R02412, EC 2.7.1.71). Catalysed by shikimate kinase: aroK (AYJ58_04085).
- 5-O-(1-Carboxyvinyl)-3-phosphoshikimate => Chorismate. 5-O-(1-Carboxyvinyl)-3-phosphoshikimate <=> Chorismate + Orthophosphate (R01714, EC 4.2.3.5). Catalysed by chorismate synthase: AYJ58_16050.
- D-Glyceraldehyde 3-phosphate <=> 3-Phospho-D-glyceroyl phosphate. D-Glyceraldehyde 3-phosphate + Orthophosphate + NAD+ <=> 3-Phospho-D-glyceroyl phosphate + NADH + H+ (R01061, EC 1.2.1.12). Catalysed by glyceraldehyde 3-phosphate dehydrogenase (phosphorylating): AYJ58_12810.
- 2-Phospho-D-glycerate <=> Phosphoenolpyruvate. 2-Phospho-D-glycerate <=> Phosphoenolpyruvate + H2O (R00658, EC 4.2.1.11). Catalysed by enolase 1/2/3: eno (AYJ58_18055).
- Phosphoenolpyruvate => Pyruvate. ATP + Pyruvate <=> ADP + Phosphoenolpyruvate (R00200, EC 2.7.1.40). Catalysed by pyruvate kinase: AYJ58_12675.
- (R)-2-Methylmalate => 2-Methylmaleate. (R)-2-Methylmalate <=> 2-Methylmaleate + H2O (R03896, EC 4.2.1.35). Catalysed by 3-isopropylmalate/(R)-2-methylmalate dehydratase small subunit: leuD (AYJ58_00740).
- 2-Methylmaleate => D-erythro-3-Methylmalate. 2-Methylmaleate + H2O <=> D-erythro-3-Methylmalate (R03898, EC 4.2.1.35). Catalysed by 3-isopropylmalate/(R)-2-methylmalate dehydratase small subunit: leuD.
- 5-Phospho-alpha-D-ribose 1-diphosphate => 1-(5-Phospho-D-ribosyl)-ATP. 1-(5-Phospho-D-ribosyl)-ATP + Diphosphate <=> ATP + 5-Phospho-alpha-D-ribose 1-diphosphate (R01071, EC 2.4.2.17). Catalysed by ATP phosphoribosyltransferase: hisG (AYJ58_14365).
- N-(5'-Phospho-D-1'-ribulosylformimino)-5-amino-1-(5''-phospho-D-ribosyl)-4-imidazolecarboxamide => D-erythro-1-(Imidazol-4-yl)glycerol 3-phosphate. N-(5'-Phospho-D-1'-ribulosylformimino)-5-amino-1-(5''-phospho-D-ribosyl)-4-imidazolecarboxamide + L-Glutamine <=> D-erythro-1-(Imidazol-4-yl)glycerol 3-phosphate + 1-(5'-Phosphoribosyl)-5-amino-4-imidazolecarboxamide + L-Glutamate (R04558, EC 4.3.2.10). Catalysed by imidazole glycerol-phosphate synthase subunit HisH: AYJ58_14385.
- alpha-Isopropylmalate => (2R,3S)-3-Isopropylmalate. (2R,3S)-3-Isopropylmalate <=> alpha-Isopropylmalate (R10170, EC 4.2.1.33). Catalysed by 3-isopropylmalate/(R)-2-methylmalate dehydratase small subunit: leuD.
- L-Aspartate => L-Asparagine. ATP + L-Aspartate + L-Glutamine + H2O <=> AMP + Diphosphate + L-Asparagine + L-Glutamate (R00578, EC 6.3.5.4). Catalysed by asparagine synthase (glutamine-hydrolysing): asnB (AYJ58_11280).
- L-Glutamate => L-Glutamine. ATP + L-Glutamate + Ammonia <=> ADP + Orthophosphate + L-Glutamine (R00253, EC 6.3.1.2). Catalysed by glutamine synthetase: AYJ58_12725.
- L-Glutamine => L-Glutamate. 2 L-Glutamate + NADP+ <=> L-Glutamine + 2-Oxoglutarate + NADPH + H+ (R00114, EC 1.4.1.13). Catalysed by glutamate synthase (NADPH) large chain: gltB (AYJ58_08850); glutamate synthase (NADPH) small chain: AYJ58_08845.
- Glycine <=> L-Serine. 5,10-Methylenetetrahydrofolate + Glycine + H2O <=> Tetrahydrofolate + L-Serine (R00945, EC 2.1.2.1). Catalysed by glycine hydroxymethyltransferase: glyA (AYJ58_18190).
- L-Phenylalanine => L-Tyrosine. Tetrahydrobiopterin + L-Phenylalanine + Oxygen <=> Dihydrobiopterin + L-Tyrosine + H2O (R01795, EC 1.14.16.1). Catalysed by phenylalanine-4-hydroxylase: phhA (AYJ58_10175).
- L-Histidinol => L-Histidine. L-Histidinol + 2 NAD+ + H2O <=> L-Histidine + 2 NADH + 2 H+ (R01158, EC 1.1.1.23). Catalysed by histidinol dehydrogenase: hisD (AYJ58_14370).

Modules complete in this genome
- Valine/isoleucine biosynthesis, pyruvate => valine / 2-oxobutanoate => isoleucine (M00019)
- Shikimate pathway, phosphoenolpyruvate + erythrose-4P => chorismate (M00022)
- Phenylalanine biosynthesis, chorismate => phenylpyruvate => phenylalanine (M00024)
- Histidine biosynthesis, PRPP => histidine (M00026)
- Citrate cycle, first carbon oxidation, oxaloacetate => 2-oxoglutarate (M00010)
- Glycolysis, core module involving three-carbon compounds (M00002)
- Lysine biosynthesis, succinyl-DAP pathway, aspartate => lysine (M00016)
- Isoleucine biosynthesis, threonine => 2-oxobutanoate => isoleucine (M00570)
- Leucine biosynthesis, 2-oxoisovalerate => 2-oxoisocaproate (M00432)
